# Homologous recombination - Rhizobium sp. 32-5/1
KEGG pathway rhio03440
Organism: Rhizobium sp. 32-5/1 (Prokaryotes > Bacteria > Alphaproteobacteria > Rhizobium)
Projected from a reference pathway through KEGG orthologs, so not all of it need apply to this organism.
Only part of this genome's gene assignments is listed here.
Class: Genetic Information Processing > Replication and repair

## Genes
- ruvC (P6U16_16200): crossover junction endodeoxyribonuclease RuvC [K01159; EC 3.1.21.10]
- dnaE (P6U16_03010): DNA polymerase III subunit alpha [K02337; EC 2.7.7.7]
- dnaN (P6U16_09810): DNA polymerase III subunit beta [K02338; EC 2.7.7.7]
- recG (P6U16_01090): ATP-dependent DNA helicase RecG [K03655; EC 5.6.2.4]
- recJ (P6U16_01445): single-stranded-DNA-specific exonuclease [K07462; EC 3.1.-.-]
